Vitamin B12 metabolism in Streptococcus anginosus SK1138
Subsystem of AGORA2 Streptococcus anginosus SK1138, a genome-scale metabolic model of Streptococcus anginosus SK1138, version 2.01. It holds 6 reactions and 1 gene.

reaction | equation | compartment | EC | gene rule | PMID
Cobinamide adenyltransferase | ATP + Cobinamide + H+ ⇌ Adenosyl cobinamide + triphosphate(5-) | cytosol | 2.5.1.17 | - | -
Adenosyl cobinamide kinase | Adenosyl cobinamide + ATP → Adenosyl cobinamide phosphate + ADP + H+ | cytosol | 2.7.1.156 | - | -
Adenosyl cobinamide phosphate guanyltransferase | Adenosyl cobinamide phosphate + GTP + H+ → Adenosine-GDP-cobinamide + Diphosphate | cytosol | 2.7.1.156 | - | -
Adenosylcobalamin 5-phosphate synthase | Adenosine-GDP-cobinamide + N1-(alpha-D-ribosyl)-5,6-dimethylbenzimidazole → Adenosylcobalamin + GMP + H+ | cytosol | 3.1.3.73 | - | -
Oxygen Independent coproporphyrinogen-III oxidase | 2 S-Adenosyl-L-methionine + Coproporphyrinogen III → 2 CO2 + 2 5-Deoxyadenosine + 2 L-methionine + Protoporphyrinogen IX | cytosol | 1.3.99.22 | - | -
alpha-ribazole 5-phosphate phosphatase | N1-(5-Phospho-alpha-D-ribosyl)-5,6-dimethylbenzimidazole + H2O → phosphate + N1-(alpha-D-ribosyl)-5,6-dimethylbenzimidazole | cytosol | 3.1.3.- | HMPREF1126_RS06580 | -